Path2Models BMID000000140953: Citrate cycle (TCA cycle)
Organism: Ralstonia solanacearum CFBP2957
25 reactions and 26 genes.
The model assigns no subsystems; reactions are grouped by the KEGG pathway of their KEGG reaction, so a group may be only a fragment of its pathway. Arrows are two-way because the pipeline did not curate directions.

1. oxalosuccinate carboxy-lyase (2-oxoglutarate-forming) (MNXR5404_i), EC 1.1.1.41, 1.1.1.42, 4.1.1.-
   H(+) + oxalatosuccinate(3-) ⇌ CO(2) + 2-oxoglutarate  (intracellular)
   Genes: RCFBP_10910

2. R00621 (MNXR59171_i), EC 1.2.4.2
   2 H(+) + 2-oxoglutarate + Thiamine diphosphate ⇌ CO(2) + 3-Carboxy-1-hydroxypropyl-ThPP  (intracellular)
   Genes: RCFBP_20159 or RCFBP_11609 or RCFBP_20156

3. R03316 (MNXR59473_i), EC 1.2.4.2
   [Dihydrolipoyllysine-residue succinyltransferase] S-succinyldihydrolipoyllysine + Thiamine diphosphate ⇌ 3-Carboxy-1-hydroxypropyl-ThPP + Enzyme N6-(lipoyl)lysine  (intracellular)
   Genes: RCFBP_20159 or RCFBP_11609 or RCFBP_20156

4. R03270 (MNXR59470_i), EC 1.2.4.1
   H(+) + [Dihydrolipoyllysine-residue acetyltransferase] S-acetyldihydrolipoyllysine + Thiamine diphosphate ⇌ 2-Hydroxyethyl-ThPP + Enzyme N6-(lipoyl)lysine  (intracellular)
   Genes: RCFBP_11606 or RCFBP_11803 or RCFBP_11804 or RCFBP_11607 or RCFBP_11609 or RCFBP_11805 or RCFBP_20156

5. pyruvate:thiamin diphosphate acetaldehydetransferase (decarboxylating) (MNXR59103_i), EC 1.2.4.1, 2.2.1.6, 4.1.1.1
   H(+) + H(+) + pyruvate + Thiamine diphosphate ⇌ CO(2) + 2-Hydroxyethyl-ThPP  (intracellular)
   Genes: RCFBP_11606 or RCFBP_11803 or RCFBP_11804 or RCFBP_11312 or RCFBP_11313 or RCFBP_20077 or RCFBP_11607 or RCFBP_11609 or RCFBP_11805 or RCFBP_20156

6. GTP:oxaloacetate carboxy-lyase (adding GTP;phosphoenolpyruvate-forming) (MNXR55831_i), EC 4.1.1.32
   H(+) + oxaloacetate + GTP ⇌ CO(2) + GDP(2-) + phosphoenolpyruvate  (intracellular)
   Genes: RCFBP_21430 or RCFBP_11073

7. ITP:oxaloacetate carboxy-lyase (adding ITP; phosphoenolpyruvate-forming) (MNXR57656_i), EC 4.1.1.32, 4.1.1.49
   H(+) + CO(2) + phosphoenolpyruvate + IDP ⇌ ITP(3-) + oxaloacetate  (intracellular)
   Genes: RCFBP_21430 or RCFBP_11073

8. Succinate:CoA ligase (IDP-forming) (MNXR59181_i), EC 6.2.1.4
   H(+) + phosphate + IDP + succinyl-CoA(5-) ⇌ CoA + succinate(2-) + ITP(3-)  (intracellular)
   Genes: RCFBP_20919 or RCFBP_20920

9. Succinate:CoA ligase (ADP-forming) (MNXR4958_i), EC 6.2.1.4, 6.2.1.5
   ADP + phosphate + succinyl-CoA(5-) ⇌ CoA + succinate(2-) + ATP  (intracellular)
   Genes: RCFBP_20919 or RCFBP_20920

10. Succinate:CoA ligase (GDP-forming) (MNXR55927_i), EC 6.2.1.4
   H(+) + CoA + succinate(2-) + GTP ⇌ GDP(2-) + phosphate + succinyl-CoA(5-)  (intracellular)
   Genes: RCFBP_20919 or RCFBP_20920

11. succinyl-CoA:enzyme N6-(dihydrolipoyl)lysine S-succinyltransferase (MNXR15076_i), EC 2.3.1.61
   dihydrolipoylprotein + succinyl-CoA(5-) ⇌ CoA + [Dihydrolipoyllysine-residue succinyltransferase] S-succinyldihydrolipoyllysine  (intracellular)
   Genes: RCFBP_11609 or RCFBP_20156 or RCFBP_20159

12. 2-oxoglutarate:ferredoxin oxidoreductase (decarboxylating) (MNXR3972_i), EC 1.2.7.3
   2 H(+) + CO(2) + 2 reduced ferredoxin + succinyl-CoA(5-) ⇌ CoA + 2 oxidized ferredoxin + 2-oxoglutarate  (intracellular)
   Genes: RCFBP_11609 or RCFBP_20156 or RCFBP_20159

13. Isocitrate:NAD+ oxidoreductase (decarboxylating) (MNXR31728_i), EC 1.1.1.286, 1.1.1.41
   NAD(+) + isocitrate(3-) ⇌ NADH(2-) + CO(2) + 2-oxoglutarate  (intracellular)
   Genes: RCFBP_10910

14. pyruvate:ferredoxin 2-oxidoreductase (CoA-acetylating) (MNXR56605_i), EC 1.2.7.-, 1.2.7.1
   H(+) + CO(2) + reduced ferredoxin + acetyl-CoA(4-) ⇌ CoA + oxidized ferredoxin + pyruvate  (intracellular)
   Genes: RCFBP_11606 or RCFBP_11607 or RCFBP_11609 or RCFBP_11803 or RCFBP_11804 or RCFBP_11805 or RCFBP_20156

15. ATP:oxaloacetate carboxy-lyase (transphosphorylating;phosphoenolpyruvate-forming) (MNXR4383_i), EC 4.1.1.49
   CO(2) + ADP + phosphoenolpyruvate ⇌ ATP + oxaloacetate  (intracellular)
   Genes: RCFBP_11073 or RCFBP_21430

16. acetyl-CoA:oxaloacetate C-acetyltransferase (thioester-hydrolysing) (MNXR1298_i), EC 2.3.3.1, 2.3.3.3, 4.1.3.7
   H2O + acetyl-CoA(4-) + oxaloacetate ⇌ H(+) + CoA + citrate  (intracellular)
   Genes: RCFBP_11394 or RCFBP_11386

17. citrate hydro-lyase (cis-aconitate-forming) (MNXR443_i), EC 4.2.1.3, 4.2.1.4
   H2O + cis-aconitate(3-) ⇌ citrate  (intracellular)
   Genes: RCFBP_11381 or RCFBP_20809

18. acetyl-CoA:oxaloacetate C-acetyltransferase [(pro-S)-carboxymethyl-forming, ADP-phosphorylating] (MNXR389_i), EC 2.3.3.8, 4.1.3.6
   CoA + citrate + ATP ⇌ acetyl-CoA(4-) + oxaloacetate + ADP + phosphate  (intracellular)
   Genes: RCFBP_11394 or RCFBP_11386

19. acetyl-CoA:enzyme N6-(dihydrolipoyl)lysine S-acetyltransferase (MNXR15075_i), EC 2.3.1.12
   dihydrolipoylprotein + acetyl-CoA(4-) ⇌ CoA + [Dihydrolipoyllysine-residue acetyltransferase] S-acetyldihydrolipoyllysine  (intracellular)
   Genes: RCFBP_11607 or RCFBP_11805 or RCFBP_11606 or RCFBP_11609 or RCFBP_11803 or RCFBP_11804 or RCFBP_20156

20. (S)-malate:NAD+ oxidoreductase (MNXR3464_i), EC 1.1.1.299, 1.1.1.37, 1.1.1.38
   H(+) + NADH(2-) + oxaloacetate ⇌ NAD(+) + (S)-malate  (intracellular)
   Genes: RCFBP_11387

21. (S)-malate hydro-lyase (fumarate-forming) (MNXR2338_i), EC 4.2.1.2
   H2O + fumarate(2-) ⇌ (S)-malate  (intracellular)
   Genes: RCFBP_11429

22. enzyme N6-(dihydrolipoyl)lysine:NAD+ oxidoreductase (MNXR60456_i), EC 1.8.1.4
   H(+) + NADH(2-) + Enzyme N6-(lipoyl)lysine ⇌ dihydrolipoylprotein + NAD(+)  (intracellular)
   Genes: RCFBP_11609 or RCFBP_20156 or RCFBP_20159 or RCFBP_11606 or RCFBP_11607 or RCFBP_11803 or RCFBP_11804 or RCFBP_11805

23. Succinate:ubiquinone oxidoreductase (MNXR35686_i), EC 1.3.5.1
   succinate(2-) + Ubiquinone ⇌ Ubiquinol + fumarate(2-)  (intracellular)
   Genes: RCFBP_11389 or RCFBP_11390 or RCFBP_11391 or RCFBP_11392

24. Isocitrate:NADP+ oxidoreductase (MNXR35657_i), EC 1.1.1.42
   H(+) + oxalatosuccinate(3-) + NADPH ⇌ NADP(+) + isocitrate(3-)  (intracellular)
   Genes: RCFBP_10910

25. isocitrate hydro-lyase (cis-aconitate-forming) (MNXR30609_i), EC 4.2.1.3
   H2O + cis-aconitate(3-) ⇌ isocitrate(3-)  (intracellular)
   Genes: RCFBP_11381 or RCFBP_20809